2702.343 (emmamglass/bacterialvaginosis_interactions): Nitrogen metabolism
Organism: Gardnerella vaginalis
3 reactions and 5 genes.
The model file names no subsystems; reactions are grouped by the subsystem or pathway that their identifiers have in BiGG, VMH, KEGG or MetaCyc, so a group may be only a fragment of its pathway.
The model names genes by KEGG entries, such as mah:MEALZ_2286. These are probably homologs, not this organism's own genes.

reaction | equation | compartment | EC | gene rule | PMID
rxn14028_c: ammonium-hydroxide:NADP+ oxidoreductase | Nitrite + 3 NADH + 4 H+ → NH4OH + H2O + 3 NAD | cytosol | 1.7.1.4 | mah:MEALZ_2286 | -
rxn01016_c: ATP:carbamate phosphotransferase | Carbamate + ATP ⇌ ADP + Carbamoylphosphate | cytosol | 2.7.2.2 | gvh:HMPREF9231_0806 or gvg:HMPREF0421_20757 or haxi:HAALTHF_04080n | -
rxn06874_c: reduced ferredoxin:dinitrogen oxidoreductase (ATP-hydrolysing) | N2 + 16 H2O + 16 ATP + 8 Reducedferredoxin ⇌ H2 + 16 ADP + 16 Phosphate + 2 NH3 + 6 H+ + 8 Oxidizedferredoxin | cytosol | 1.18.6.1 | cyp:PCC8801_1785 | -